One subsystem of SRR9222448.asm1 (Gibbons-Lab/2021_microbiome_course_data), a genome-scale metabolic model of an organism or community that the file does not name: 8 reactions and 5 genes.
The model file names no subsystems; reactions are grouped by the subsystem or pathway that their identifiers have in BiGG, VMH, KEGG or MetaCyc, so a group may be only a fragment of its pathway.

1. Allantoinase, EC 3.5.2.5
   Allantoin + H2O → Allantoate + H+  (cytosol)
   Genes: k141_229_33

2. Nitrate reductase (NADH), EC 1.7.1.1, 1.7.1.2
   H+ + NADH + Nitrate → H2O + NAD+ + Nitrite  (cytosol)
   Genes: k141_84_5

3. Nitrite Reductase (Ubiquinole-8, periplasm)
   2 H+ [periplasm] + Nitrite [periplasm] + 3 Ubiquinol-8 [cytosol] → 2 H2O [periplasm] + Ammonium [periplasm] + 3 Ubiquinone-8 [cytosol]

4. Ureidoglycolate hydrolase, EC 3.5.1.116, 3.5.3.19
   H2O + 2 H+ + (-)-Ureidoglycolate → CO2 + Glyoxylate + 2 Ammonium  (cytosol)

5. Urea carboxylase, EC 6.3.4.6
   ATP + Bicarbonate + Urea ⇌ ADP + Allophanate + H+ + Phosphate  (cytosol)
   Genes: k141_141_49

6. Allophanate hydrolase, EC 3.5.1.54
   Allophanate + H2O + 3 H+ → 2 CO2 + 2 Ammonium  (cytosol)
   Genes: k141_141_49

7. Glutamate dehydrogenase (NAD), EC 1.4.1.2, 1.4.1.3, 1.4.1.4
   L-Glutamate + H2O + NAD+ ⇌ 2-Oxoglutarate + 2 H+ + NADH + Ammonia  (cytosol)
   Genes: k141_183_56

8. L-glutamate ferredoxin oxidoreductase, EC 1.4.7.1
   2-Oxoglutarate + 2 Reduced ferredoxin + L-Glutamine + 2 H+ → 2 Oxidized ferredoxin + 2 L-Glutamate  (cytosol)
   Genes: k141_236_28

Genes: k141_229_33, k141_141_49, k141_183_56, k141_236_28, k141_84_5

Subsystem: Nitrogen metabolism